AGORA2 Bacillus cereus BAG6O 2: Purine catabolism
Organism: Bacillus cereus BAG6O 2
18 reactions and 30 genes.

1. 5aizc decarboxylase (5AIZCDC), EC 4.1.1.21
   5-amino-1-(5-phospho-D-ribosyl)imidazole-4-carboxylate + H+ → 5-amino-1-(5-phospho-D-ribosyl)imidazole + CO2  (cytosol)
   Genes: (IEM_RS22830 and IEM_RS22825) or IEM_RS22830 or IEM_RS22825

2. 5-Hydroxyisourate amidohydrolase (5HISAH)
   5-Hydroxyisourate + H2O ⇌ 5-Hydroxy-2-oxo-4-ureido-2,5-dihydro-1H-imidazole-5-carboxylate + H+  (cytosol)
   Genes: IEM_RS06940 or WP_002111417.1 or WP_002112527.1

3. R06605 (unclear reaction, KEGG) (ALLTNRS)
   5-Hydroxy-2-oxo-4-ureido-2,5-dihydro-1H-imidazole-5-carboxylate + H+ → (R)-Allantoin + CO2  (cytosol)

4. adenosine hydrolase (ADNUC), EC 3.2.2.8
   Adenosine + H2O → Adenine + D-ribose  (cytosol)
   Genes: IEM_RS17345 or WP_002110406.1 or IEM_RS05205 or IEM_RS02295 or IEM_RS00105

5. Purine-Nucleoside Phosphorylase (Deoxyadenosine) (PUNP2), EC 2.4.2.1
   2-deoxyadenosine + phosphate ⇌ 2-Deoxy-D-ribose 1-phosphate + Adenine  (cytosol)
   Genes: (IEM_RS19150 or IEM_RS12025 or IEM_RS07940) or (WP_002158622.1 or WP_001078443.1)

6. Purine-Nucleoside Phosphorylase (Deoxyguanosine) (PUNP4), EC 2.4.2.1, 2.4.2.4
   Deoxyguanosine + phosphate ⇌ 2-Deoxy-D-ribose 1-phosphate + Guanine  (cytosol)
   Genes: (IEM_RS12025 or IEM_RS07940 or IEM_RS19150) or (WP_001078443.1 or WP_002158622.1)

7. Purine-Nucleoside Phosphorylase (Deoxyinosine) (PUNP6), EC 2.4.2.1, 2.4.2.4
   Deoxyinosine + phosphate ⇌ 2-Deoxy-D-ribose 1-phosphate + Hypoxanthine  (cytosol)
   Genes: (IEM_RS19150 or IEM_RS12025 or IEM_RS07940) or (WP_002158622.1 or WP_001078443.1)

8. Purine-Nucleoside Phosphorylase (Inosine) (PUNP5), EC 2.4.2.1, 2.4.2.15
   Inosine + phosphate ⇌ Hypoxanthine + alpha-D-Ribose 1-phosphate  (cytosol)
   Genes: (IEM_RS07940 or IEM_RS12025 or IEM_RS19150) or (WP_001078443.1 or WP_002158622.1) or WP_002112024.1

9. Purine nucleoside:orthophosphate ribosyltransferase (PNSDOPRT)
   Nebularine + phosphate ⇌ Purine + alpha-D-Ribose 1-phosphate  (cytosol)
   Genes: WP_001078443.1 or WP_002158622.1

10. Purine-Nucleoside Phosphorylase (Guanosine) (PUNP3), EC 2.4.2.1, 2.4.2.15
   Guanosine + phosphate ⇌ Guanine + alpha-D-Ribose 1-phosphate  (cytosol)
   Genes: (IEM_RS12025 or IEM_RS07940 or IEM_RS19150) or (WP_001078443.1 or WP_002158622.1) or WP_002112024.1

11. Urate-3-ribonucleoside:orthophosphate D-ribosyltransferase (URNRT)
   phosphate + Urate-3-ribonucleoside ⇌ alpha-D-Ribose 1-phosphate + Urate  (cytosol)
   Genes: IEM_RS07935 or IEM_RS17325 or WP_002202407.1 or WP_002111631.1

12. Allantoate amidinohydrolase (ALLTAH), EC 3.5.3.4
   allantoate + H2O ⇌ (-)-Ureidoglycolate + Urea  (cytosol)
   Genes: WP_002111178.1

13. Ureidoglycine aminohydrolase (URDGLYAH), EC 3.5.3.26
   H2O + Ureidoglycine ⇌ Ammonium + (-)-Ureidoglycolate  (cytosol)
   Genes: WP_002111045.1 or IEM_RS27120 or WP_002111035.1

14. 5-Nucleotidase (IMP) (NTD11), EC 3.1.3.5, 3.1.3.99
   H2O + IMP → Inosine + phosphate  (cytosol)
   Genes: IEM_RS08010

15. RE3352C
   5-Hydroxyisourate + H2O ⇌ Allantoin + CO2  (cytosol)

16. 5-Ureido-4-imidazole carboxylate hydrolase (UICH)
   5-Ureido-4-imidazole carboxylate + H2O + 2 H+ ⇌ 4-Amino-5-imidazolecarboxylic acid + CO2 + Ammonium  (cytosol)
   Genes: WP_002111045.1 or WP_002111035.1 or IEM_RS27120

17. xanthine phosphoribosyltransferase (XPPT), EC 2.4.2.22, 2.4.2.8
   5-Phospho-alpha-D-ribose 1-diphosphate + Xanthine → Diphosphate + Xanthosine 5-phosphate  (cytosol)
   Genes: (IEM_RS15005 or IEM_RS11480) or (IEM_RS18630 or WP_002158546.1)

18. Xanthine:Oxygen Oxidoreductase (r0504), EC 1.17.3.2
   H2O + O2 + Xanthine → Hydrogen peroxide + Urate  (cytosol)
   Genes: WP_002111126.1

Genes: IEM_RS22830, IEM_RS22825, IEM_RS06940, WP_002111417.1, WP_002112527.1, IEM_RS17345, WP_002110406.1, IEM_RS05205, IEM_RS02295, IEM_RS00105, WP_002111178.1, IEM_RS08010, WP_001078443.1, WP_002158622.1, IEM_RS19150, IEM_RS12025, IEM_RS07940, WP_002112024.1, WP_002111045.1, WP_002111035.1, IEM_RS27120, IEM_RS07935, IEM_RS17325, WP_002202407.1, WP_002111631.1, IEM_RS15005, IEM_RS11480, IEM_RS18630, WP_002158546.1, WP_002111126.1